iECW_1372 (pascalaldo/bigg_models_data): Glycine and Serine Metabolism
Organism: an organism or community that the file does not name
14 reactions and 15 genes.
The model file names no subsystems; reactions are grouped by the subsystem or pathway that their identifiers have in BiGG, VMH, KEGG or MetaCyc, so a group may be only a fragment of its pathway.

1. D-serine dehydrogenase
   NADP+ + D-Serine <-> 2-Aminomalonate semialdehyde + H+ + NADPH  (cytosol)
   Genes: ECW_m1675

2. L-serine dehydrogenase, EC 1.1.1.276
   NADP+ + L-Serine <-> 2-Aminomalonate semialdehyde + H+ + NADPH  (cytosol)
   Genes: ECW_m1675

3. glycerate kinase, EC 2.7.1.165, 2.7.1.31
   ATP + (R)-Glycerate -> D-Glycerate 2-phosphate + ADP + H+  (cytosol)
   Genes: ECW_m3392

4. N-methyltryptophan oxidase, EC 1.5.3.2
   N-Methyltryptophan + H2O + O2 -> Formaldehyde + Hydrogen peroxide + L-Tryptophan  (cytosol)
   Genes: ECW_m1166

5. phosphoglycerate dehydrogenase, EC 1.1.1.95
   3-Phospho-D-glycerate + NAD+ -> 3-Phosphohydroxypyruvate + H+ + NADH  (cytosol)
   Genes: ECW_m3168

6. phosphoserine transaminase, EC 2.6.1.52
   3-Phosphohydroxypyruvate + L-Glutamate -> 2-Oxoglutarate + O-Phospho-L-serine  (cytosol)
   Genes: ECW_m1017

7. phosphoserine phosphatase (L-serine), EC 3.1.3.3
   H2O + O-Phospho-L-serine -> Phosphate + L-Serine  (cytosol)
   Genes: ECW_m4750

8. glycine hydroxymethyltransferase, reversible, EC 2.1.2.1
   L-Serine + 5,6,7,8-Tetrahydrofolate <-> Glycine + H2O + 5,10-Methylenetetrahydrofolate  (cytosol)
   Genes: ECW_m2777

9. glycine C-acetyltransferase, EC 2.3.1.29, 2.3.1.37
   Acetyl-CoA + Glycine <-> L-2-Amino-3-oxobutanoate + CoA  (cytosol)
   Genes: ECW_m3896

10. L-serine deaminase, EC 4.3.1.15, 4.3.1.17, 4.3.1.19
   L-Serine -> Ammonium + Pyruvate  (cytosol)
   Genes: ECW_m3381 or ECW_m4071 or ECW_m3007 or ECW_m4007

11. phospho-L-serine phosphatase (periplasmic), EC 3.1.3.3
   H2O + O-Phospho-L-serine -> Phosphate + L-Serine  (periplasm)
   Genes: ECW_m4420

12. sarcosine oxidase, EC 1.5.3.1
   H2O + O2 + Sarcosine -> Formaldehyde + Glycine + Hydrogen peroxide  (cytosol)
   Genes: ECW_m1166

13. D-serine deaminase, EC 4.3.1.18
   D-Serine -> Ammonium + Pyruvate  (cytosol)
   Genes: ECW_m2599

14. L-threonine dehydrogenase, EC 1.1.1.103
   NAD+ + L-Threonine -> L-2-Amino-3-oxobutanoate + H+ + NADH  (cytosol)
   Genes: ECW_m3895